One subsystem of AGORA2 Bordetella hinzii OH87 BAL007II, a genome-scale metabolic model of Bordetella hinzii OH87 BAL007II, version 2.01: 225 reactions and 28 genes (part 2 of 2).

117. Phospholipase A2 (phosphatidylethanolamine, n-C18:1), EC 3.1.1.4
   H2O + phosphatidylethanolamine (dioctadec-11-enoyl, n-C18:1) => 1-Acyl-sn-glycero-3-phosphoethanolamine (n-C18:1) + H+ + octadecenoate (n-C18:1)  (cytosol)
   Genes: g.240068.CDS.141

118. Lysophospholipase L1 (2-acylglycerophosphoethanolamine, n-C18:1), EC 3.1.1.5
   1-Acyl-sn-glycero-3-phosphoethanolamine (n-C18:1) + H2O => sn-Glycero-3-phosphoethanolamine + H+ + octadecenoate (n-C18:1)  (cytosol)
   Genes: g.240068.CDS.1582 or g.240068.CDS.2919

119. Phospholipase A1 (phosphatidate, n-C18:1), EC 3.1.1.32
   H2O + 1,2-dioctadec-11-enoyl-sn-glycerol 3-phosphate => 2-octadec-11-enoyl-sn-glycerol 3-phosphate + octadecenoate (n-C18:1)  (cytosol)
   Genes: g.240068.CDS.141

120. Lysophospholipase L2 (2-acylglycerophosphotidate, n-C18:1), EC 3.1.1.5
   2-octadec-11-enoyl-sn-glycerol 3-phosphate + H2O => Glycerol 3-phosphate + 2 H+ + octadecenoate (n-C18:1)  (cytosol)
   Genes: g.240068.CDS.1582 or g.240068.CDS.2919

121. anteisopentadecanoyl-glycerol-3-phosphate O-acyltransferase, EC 2.3.1.15
   fa4coa,Anteiso-C15:0 CoA Anteisopentadecanoyl-CoA + Glycerol 3-phosphate + H+ => 1-anteisopentadecanoyl-sn-glycerol 3-phosphate (12-methyl-tetradecanoyl, anteiso-C15) + CoA  (cytosol)
   Genes: g.240068.CDS.1668 and g.240068.CDS.3623

122. anteisopentadecanoyl-1-acylglycerol-3-phosphate O-acyltransferase, EC 2.3.1.51
   1-anteisopentadecanoyl-sn-glycerol 3-phosphate (12-methyl-tetradecanoyl, anteiso-C15) + fa4coa,Anteiso-C15:0 CoA Anteisopentadecanoyl-CoA => CoA + H+ + 1,2-dianteisopentadecanoyl-sn-glycerol 3-phosphate (12-methyl-tetradecanoyl, anteiso-C15)  (cytosol)
   Genes: g.240068.CDS.3837 or g.240068.CDS.3157

123. anteisopentadecanoyl-phosphatidate cytidylyltransferase, EC 2.7.7.41
   CTP + H+ + 1,2-dianteisopentadecanoyl-sn-glycerol 3-phosphate (12-methyl-tetradecanoyl, anteiso-C15) => CDP-1,2-dianteisopentadecanoylglycerol (12-methyl-tetradecanoyl, anteiso-C15) + Diphosphate  (cytosol)
   Genes: g.240068.CDS.458

124. anteisopentadecanoyl-CDPdiacylglycerolsn-glycerol-3-phosphate 3-phosphatidyltransferase, EC 2.7.8.5
   CDP-1,2-dianteisopentadecanoylglycerol (12-methyl-tetradecanoyl, anteiso-C15) + Glycerol 3-phosphate => CMP + H+ + Phosphatidylglycerophosphate (12-methyl-tetradecanoyl, anteiso-C15)  (cytosol)
   Genes: g.240068.CDS.2327

125. anteisopentadecanoyl-Phosphatidylglycerophosphate phosphohydrolase, EC 3.1.3.27
   H2O + Phosphatidylglycerophosphate (12-methyl-tetradecanoyl, anteiso-C15) => Phosphatidylglycerol (12-methyl-tetradecanoyl, anteiso-C15) + phosphate  (cytosol)
   Genes: g.240068.CDS.361 or (g.240068.CDS.3255 or g.240068.CDS.2862)

126. anteisopentadecanoyl-CDPdiacylglycerol-serine O-phosphatidyltransferase, EC 2.7.8.8
   CDP-1,2-dianteisopentadecanoylglycerol (12-methyl-tetradecanoyl, anteiso-C15) + L-serine => CMP + H+ + Phosphatidylserine (12-methyl-tetradecanoyl, anteiso-C15)  (cytosol)
   Genes: g.240068.CDS.429

127. anteisopentadecanoyl-phosphatidylserine decarboxylase, EC 4.1.1.65
   H+ + Phosphatidylserine (12-methyl-tetradecanoyl, anteiso-C15) => CO2 + Phosphatidylethanolamine (12-methyl-tetradecanoyl, anteiso-C15)  (cytosol)
   Genes: g.240068.CDS.1179

128. anteisoheptadecanoyl-glycerol-3-phosphate O-acyltransferase, EC 2.3.1.15
   fa12coa,Anteiso-C17:0 CoA Anteisoheptadecanoyl-CoA + Glycerol 3-phosphate => 1-anteisoheptadecanoyl-sn-glycerol 3-phosphate (14-methyl-hexadecanoyl, anteiso-C17) + CoA  (cytosol)
   Genes: g.240068.CDS.3623 and g.240068.CDS.1668

129. anteisoheptadecanoyl-1-acylglycerol-3-phosphate O-acyltransferase, EC 2.3.1.51
   1-anteisoheptadecanoyl-sn-glycerol 3-phosphate (14-methyl-hexadecanoyl, anteiso-C17) + fa12coa,Anteiso-C17:0 CoA Anteisoheptadecanoyl-CoA => CoA + 1,2-dianteisoheptadecanoyl-sn-glycerol 3-phosphate (14-methyl-hexadecanoyl, anteiso-C17)  (cytosol)
   Genes: g.240068.CDS.3837 or g.240068.CDS.3157

130. anteisoheptadecanoyl-phosphatidate cytidylyltransferase, EC 2.7.7.41
   CTP + H+ + 1,2-dianteisoheptadecanoyl-sn-glycerol 3-phosphate (14-methyl-hexadecanoyl, anteiso-C17) => CDP-1,2-dianteisoheptadecanoylglycerol (14-methyl-hexadecanoyl, anteiso-C17) + Diphosphate  (cytosol)
   Genes: g.240068.CDS.458

131. anteisoheptadecanoyl-CDPdiacylglycerolsn-glycerol-3-phosphate 3-phosphatidyltransferase, EC 2.7.8.5
   CDP-1,2-dianteisoheptadecanoylglycerol (14-methyl-hexadecanoyl, anteiso-C17) + Glycerol 3-phosphate => CMP + H+ + Phosphatidylglycerophosphate (14-methyl-hexadecanoyl, anteiso-C17)  (cytosol)
   Genes: g.240068.CDS.2327

132. anteisoheptadecanoyl-Phosphatidylglycerophosphate phosphohydrolase, EC 3.1.3.27
   H2O + Phosphatidylglycerophosphate (14-methyl-hexadecanoyl, anteiso-C17) => Phosphatidylglycerol (14-methyl-hexadecanoyl, anteiso-C17) + phosphate  (cytosol)
   Genes: g.240068.CDS.361 or (g.240068.CDS.3255 or g.240068.CDS.2862)

133. anteisoheptadecanoyl-CDPdiacylglycerol-serine O-phosphatidyltransferase, EC 2.7.8.8
   CDP-1,2-dianteisoheptadecanoylglycerol (14-methyl-hexadecanoyl, anteiso-C17) + L-serine => CMP + H+ + Phosphatidylserine (14-methyl-hexadecanoyl, anteiso-C17)  (cytosol)
   Genes: g.240068.CDS.429

134. anteisoheptadecanoyl-phosphatidylserine decarboxylase, EC 4.1.1.65
   H+ + Phosphatidylserine (14-methyl-hexadecanoyl, anteiso-C17) => CO2 + Phosphatidylethanolamine (14-methyl-hexadecanoyl, anteiso-C17)  (cytosol)
   Genes: g.240068.CDS.1179

135. isotetradecanoyl-glycerol-3-phosphate O-acyltransferase, EC 2.3.1.15
   Glycerol 3-phosphate + H+ + fa1coa,Iso-C14:0 CoA Isotetradecanoyl-CoA => 1-isotetradecanoyl-sn-glycerol 3-phosphate (12-methyl-tridecanoyl, iso-C14) + CoA  (cytosol)
   Genes: g.240068.CDS.1668 and g.240068.CDS.3623

136. isotetradecanoyl-1-acylglycerol-3-phosphate O-acyltransferase, EC 2.3.1.51
   1-isotetradecanoyl-sn-glycerol 3-phosphate (12-methyl-tridecanoyl, iso-C14) + fa1coa,Iso-C14:0 CoA Isotetradecanoyl-CoA => CoA + H+ + 1,2-diisotetradecanoyl-sn-glycerol 3-phosphate (12-methyl-tridecanoyl, iso-C14)  (cytosol)
   Genes: g.240068.CDS.3157 or g.240068.CDS.3837

137. isotetradecanoyl-phosphatidate cytidylyltransferase, EC 2.7.7.41
   CTP + H+ + 1,2-diisotetradecanoyl-sn-glycerol 3-phosphate (12-methyl-tridecanoyl, iso-C14) => CDP-1,2-diisotetradecanoylglycerol (12-methyl-tridecanoyl, iso-C14) + Diphosphate  (cytosol)
   Genes: g.240068.CDS.458

138. isotetradecanoyl-CDPdiacylglycerolsn-glycerol-3-phosphate 3-phosphatidyltransferase, EC 2.7.8.5
   CDP-1,2-diisotetradecanoylglycerol (12-methyl-tridecanoyl, iso-C14) + Glycerol 3-phosphate => CMP + H+ + Phosphatidylglycerophosphate (12-methyltridecanoyl, iso-C14)  (cytosol)
   Genes: g.240068.CDS.2327

139. isotetradecanoyl-Phosphatidylglycerophosphate phosphohydrolase, EC 3.1.3.27
   H2O + Phosphatidylglycerophosphate (12-methyltridecanoyl, iso-C14) => Phosphatidylglycerol (12-methyltridecanoyl, iso-C14) + phosphate  (cytosol)
   Genes: g.240068.CDS.361 or (g.240068.CDS.2862 or g.240068.CDS.3255)

140. isotetradecanoyl-CDPdiacylglycerol-serine O-phosphatidyltransferase, EC 2.7.8.8
   CDP-1,2-diisotetradecanoylglycerol (12-methyl-tridecanoyl, iso-C14) + L-serine => CMP + H+ + Phosphatidylserine (12-methyl-tridecanoyl, iso-C14)  (cytosol)
   Genes: g.240068.CDS.429

141. isotetradecanoyl-phosphatidylserine decarboxylase, EC 4.1.1.65
   H+ + Phosphatidylserine (12-methyl-tridecanoyl, iso-C14) => CO2 + Phosphatidylethanolamine (12-methyl-tridecanoyl, iso-C14)  (cytosol)
   Genes: g.240068.CDS.1179

142. isopentadecanoyl-glycerol-3-phosphate O-acyltransferase, EC 2.3.1.15
   Glycerol 3-phosphate + H+ + fa3coa,Iso-C15:0 CoA Isopentadecanoyl-CoA => 1-isopentadecanoyl-sn-glycerol 3-phosphate (13-methyl-tetradecanoyl, iso-C15) + CoA  (cytosol)
   Genes: g.240068.CDS.3623 and g.240068.CDS.1668

143. isopentadecanoyl-1-acylglycerol-3-phosphate O-acyltransferase, EC 2.3.1.51
   1-isopentadecanoyl-sn-glycerol 3-phosphate (13-methyl-tetradecanoyl, iso-C15) + fa3coa,Iso-C15:0 CoA Isopentadecanoyl-CoA => CoA + H+ + 1,2-diisopentadecanoyl-sn-glycerol 3-phosphate (13-methyl-tetradecanoyl, iso-C15)  (cytosol)
   Genes: g.240068.CDS.3157 or g.240068.CDS.3837

144. isopentadecanoyl-phosphatidate cytidylyltransferase, EC 2.7.7.41
   CTP + H+ + 1,2-diisopentadecanoyl-sn-glycerol 3-phosphate (13-methyl-tetradecanoyl, iso-C15) => CDP-1,2-diisopentadecanoylglycerol (13-methyl-tetradecanoyl, iso-C15) + Diphosphate  (cytosol)
   Genes: g.240068.CDS.458

145. isopentadecanoyl-CDPdiacylglycerolsn-glycerol-3-phosphate 3-phosphatidyltransferase, EC 2.7.8.5
   CDP-1,2-diisopentadecanoylglycerol (13-methyl-tetradecanoyl, iso-C15) + Glycerol 3-phosphate => CMP + H+ + Phosphatidylglycerophosphate (13-methyltetradecanoyl, iso-C15)  (cytosol)
   Genes: g.240068.CDS.2327

146. isopentadecanoyl-Phosphatidylglycerophosphate phosphohydrolase, EC 3.1.3.27
   H2O + Phosphatidylglycerophosphate (13-methyltetradecanoyl, iso-C15) => Phosphatidylglycerol (13-methyltetradecanoyl, iso-C15) + phosphate  (cytosol)
   Genes: g.240068.CDS.361 or (g.240068.CDS.2862 or g.240068.CDS.3255)

147. isopentadecanoyl-CDPdiacylglycerol-serine O-phosphatidyltransferase, EC 2.7.8.8
   CDP-1,2-diisopentadecanoylglycerol (13-methyl-tetradecanoyl, iso-C15) + L-serine => CMP + H+ + Phosphatidylserine (13-methyl-tetradecanoyl, iso-C15)  (cytosol)
   Genes: g.240068.CDS.429

148. isopentadecanoyl-phosphatidylserine decarboxylase, EC 4.1.1.65
   H+ + Phosphatidylserine (13-methyl-tetradecanoyl, iso-C15) => CO2 + Phosphatidylethanolamine (13-methyl-tetradecanoyl, iso-C15)  (cytosol)
   Genes: g.240068.CDS.1179

149. isohexadecanoyl-glycerol-3-phosphate O-acyltransferase, EC 2.3.1.15
   Glycerol 3-phosphate + H+ + fa6coa,Iso-C16:0 CoA Isohexadecanoyl-CoA => 1-isohexadecanoyl-sn-glycerol 3-phosphate (14-methyl-pentadecanoyl, iso-C16) + CoA  (cytosol)
   Genes: g.240068.CDS.3623 and g.240068.CDS.1668

150. isohexadecanoyl-1-acylglycerol-3-phosphate O-acyltransferase, EC 2.3.1.51
   1-isohexadecanoyl-sn-glycerol 3-phosphate (14-methyl-pentadecanoyl, iso-C16) + fa6coa,Iso-C16:0 CoA Isohexadecanoyl-CoA => CoA + H+ + 1,2-diisohexadecanoyl-sn-glycerol 3-phosphate (14-methyl-pentadecanoyl, iso-C16)  (cytosol)
   Genes: g.240068.CDS.3157 or g.240068.CDS.3837

151. isohexadecanoyl-phosphatidate cytidylyltransferase, EC 2.7.7.41
   CTP + H+ + 1,2-diisohexadecanoyl-sn-glycerol 3-phosphate (14-methyl-pentadecanoyl, iso-C16) => CDP-1,2-diisohexadecanoylglycerol (14-methyl-pentadecanoyl, iso-C16) + Diphosphate  (cytosol)
   Genes: g.240068.CDS.458

152. isohexadecanoyl-CDPdiacylglycerolsn-glycerol-3-phosphate 3-phosphatidyltransferase, EC 2.7.8.5
   CDP-1,2-diisohexadecanoylglycerol (14-methyl-pentadecanoyl, iso-C16) + Glycerol 3-phosphate => CMP + H+ + Phosphatidylglycerophosphate (14-methylpentadecanoyl, iso-C16)  (cytosol)
   Genes: g.240068.CDS.2327

153. isohexadecanoyl-Phosphatidylglycerophosphate phosphohydrolase, EC 3.1.3.27
   H2O + Phosphatidylglycerophosphate (14-methylpentadecanoyl, iso-C16) => Phosphatidylglycerol (14-methylpentadecanoyl, iso-C16) + phosphate  (cytosol)
   Genes: g.240068.CDS.361 or (g.240068.CDS.3255 or g.240068.CDS.2862)

154. isohexadecanoyl-CDPdiacylglycerol-serine O-phosphatidyltransferase, EC 2.7.8.8
   CDP-1,2-diisohexadecanoylglycerol (14-methyl-pentadecanoyl, iso-C16) + L-serine => CMP + H+ + Phosphatidylserine (14-methyl-pentadecanoyl, iso-C16)  (cytosol)
   Genes: g.240068.CDS.429

155. isohexadecanoyl-phosphatidylserine decarboxylase, EC 4.1.1.65
   H+ + Phosphatidylserine (14-methyl-pentadecanoyl, iso-C16) => CO2 + Phosphatidylethanolamine (14-methyl-pentadecanoyl, iso-C16)  (cytosol)
   Genes: g.240068.CDS.1179

156. isoheptadecanoyl-glycerol-3-phosphate O-acyltransferase, EC 2.3.1.15
   Glycerol 3-phosphate + fa11coa, Iso-C17:0 CoA Isoheptadecanoyl-CoA => 1-isoheptadecanoyl-sn-glycerol 3-phosphate (15-methyl-hexadecanoyl, iso-C17) + CoA  (cytosol)
   Genes: g.240068.CDS.1668 and g.240068.CDS.3623

157. isoheptadecanoyl-1-acylglycerol-3-phosphate O-acyltransferase, EC 2.3.1.51
   1-isoheptadecanoyl-sn-glycerol 3-phosphate (15-methyl-hexadecanoyl, iso-C17) + fa11coa, Iso-C17:0 CoA Isoheptadecanoyl-CoA => CoA + 1,2-diisoheptadecanoyl-sn-glycerol 3-phosphate (15-methyl-hexadecanoyl, iso-C17)  (cytosol)
   Genes: g.240068.CDS.3837 or g.240068.CDS.3157

158. isoheptadecanoyl-phosphatidate cytidylyltransferase, EC 2.7.7.41
   CTP + H+ + 1,2-diisoheptadecanoyl-sn-glycerol 3-phosphate (15-methyl-hexadecanoyl, iso-C17) => CDP-1,2-diisoheptadecanoylglycerol (15-methyl-hexadecanoyl, iso-C17) + Diphosphate  (cytosol)
   Genes: g.240068.CDS.458

159. isoheptadecanoyl-CDPdiacylglycerolsn-glycerol-3-phosphate 3-phosphatidyltransferase, EC 2.7.8.5
   CDP-1,2-diisoheptadecanoylglycerol (15-methyl-hexadecanoyl, iso-C17) + Glycerol 3-phosphate => CMP + H+ + Phosphatidylglycerophosphate (15-methyl-hexadecanoyl, iso-C17)  (cytosol)
   Genes: g.240068.CDS.2327

160. isoheptadecanoyl-Phosphatidylglycerophosphate phosphohydrolase, EC 3.1.3.27
   H2O + Phosphatidylglycerophosphate (15-methyl-hexadecanoyl, iso-C17) => Phosphatidylglycerol (15-methyl-hexadecanoyl, iso-C17) + phosphate  (cytosol)
   Genes: g.240068.CDS.361 or (g.240068.CDS.3255 or g.240068.CDS.2862)

161. isoheptadecanoyl-CDPdiacylglycerol-serine O-phosphatidyltransferase, EC 2.7.8.8
   CDP-1,2-diisoheptadecanoylglycerol (15-methyl-hexadecanoyl, iso-C17) + L-serine => CMP + H+ + Phosphatidylserine (15-methyl-hexadecanoyl, iso-C17)  (cytosol)
   Genes: g.240068.CDS.429

162. isoheptadecanoyl-phosphatidylserine decarboxylase, EC 4.1.1.65
   H+ + Phosphatidylserine (15-methyl-hexadecanoyl, iso-C17) => CO2 + Phosphatidylethanolamine (15-methyl-hexadecanoyl, iso-C17)  (cytosol)
   Genes: g.240068.CDS.1179

163. Glycerol-3-Phosphate Dehydrogenase (NAD), EC 1.1.1.94
   Glycerol 3-phosphate + NAD+ <=> Dihydroxyacetone phosphate + H+ + NADH  (cytosol)
   Genes: g.240068.CDS.3397 or g.240068.CDS.3397

164. Alkaline Phosphatase, EC 3.1.3.1
   Dihydroxyacetone phosphate + H2O => glycerone + phosphate  (cytosol)
   Genes: g.240068.CDS.3948

165. glycerol-3-phosphate dehydrogenase (NADP), EC 1.1.1.94
   Glycerol 3-phosphate + NADP+ => Dihydroxyacetone phosphate + H+ + NADPH  (cytosol)
   Genes: g.240068.CDS.3397 or g.240068.CDS.3397

166. glycerol-3-phosphate dehydrogenase (ubiquinone-8), EC 1.1.99.5
   Glycerol 3-phosphate + Ubiquinone-8 => Dihydroxyacetone phosphate + Ubiquinol-8  (cytosol)
   Genes: g.240068.CDS.1041

167. glycerol-3-phosphate dehydrogenase (menaquinone-8), EC 1.1.99.5
   Glycerol 3-phosphate + Menaquinone 8 => Dihydroxyacetone phosphate + Menaquinol 8  (cytosol)
   Genes: g.240068.CDS.1041

168. glycerol-3-phosphate dehydrogenase (demethylmenaquinone-8), EC 1.1.99.5
   2-Demethylmenaquinone 8 + Glycerol 3-phosphate => 2-Demethylmenaquinol 8 + Dihydroxyacetone phosphate  (cytosol)
   Genes: g.240068.CDS.1041

169. glycerol 3 phosphate dehydrogenase FAD irreversible
   FAD + Glycerol 3-phosphate => Dihydroxyacetone phosphate + FADH2  (cytosol)
   Genes: g.240068.CDS.1041

170. Phospholipase A2 (phosphatidate, n-C18:1), EC 3.1.1.4
   H2O + 1,2-dioctadec-11-enoyl-sn-glycerol 3-phosphate => 1-octadec-11-enoyl-sn-glycerol 3-phosphate + H+ + octadecenoate (n-C18:1)  (cytosol)
   Genes: g.240068.CDS.141

171. Lysophospholipase L1 (2-acylglycerophosphotidate, n-C18:1), EC 3.1.1.5
   1-octadec-11-enoyl-sn-glycerol 3-phosphate + H2O => Glycerol 3-phosphate + H+ + octadecenoate (n-C18:1)  (cytosol)
   Genes: g.240068.CDS.1582 or g.240068.CDS.2919

172. Phospholipase A2 (phosphatidate, n-C18:0), EC 3.1.1.4
   H2O + 1,2-dioctadecanoyl-sn-glycerol 3-phosphate => 1-octadecanoyl-sn-glycerol 3-phosphate + H+ + octadecanoate (n-C18:0)  (cytosol)
   Genes: g.240068.CDS.141

173. 1-octadecanoyl-sn-glycerol 3-phosphate O-acyltransferase (n-C18:0), EC 2.3.1.51
   1-octadecanoyl-sn-glycerol 3-phosphate + Octadecanoyl-ACP (n-C18:0ACP) => acyl carrier protein + 1,2-dioctadecanoyl-sn-glycerol 3-phosphate  (cytosol)
   Genes: g.240068.CDS.3837 or g.240068.CDS.3157

174. Lysophospholipase L1 (2-acylglycerophosphotidate, n-C18:0), EC 3.1.1.5
   1-octadecanoyl-sn-glycerol 3-phosphate + H2O => Glycerol 3-phosphate + H+ + octadecanoate (n-C18:0)  (cytosol)
   Genes: g.240068.CDS.1582 or g.240068.CDS.2919

175. Phospholipase A2 (phosphatidate, n-C16:1), EC 3.1.1.4
   H2O + 1,2-dihexadec-9-enoyl-sn-glycerol 3-phosphate => 1-hexadec-9-enoyl-sn-glycerol 3-phosphate + H+ + Hexadecenoate (n-C16:1)  (cytosol)
   Genes: g.240068.CDS.141

176. Lysophospholipase L1 (2-acylglycerophosphotidate, n-C16:1), EC 3.1.1.5
   1-hexadec-9-enoyl-sn-glycerol 3-phosphate + H2O => Glycerol 3-phosphate + H+ + Hexadecenoate (n-C16:1)  (cytosol)
   Genes: g.240068.CDS.2919 or g.240068.CDS.1582

177. Phospholipase A2 (phosphatidate, n-C16:0), EC 3.1.1.4
   H2O + 1,2-dihexadecanoyl-sn-glycerol 3-phosphate => 1-hexadecanoyl-sn-glycerol 3-phosphate + H+ + Hexadecanoate (n-C16:0)  (cytosol)
   Genes: g.240068.CDS.141

178. 1-hexadecanoyl-sn-glycerol 3-phosphate O-acyltransferase (n-C16:0), EC 2.3.1.51
   1-hexadecanoyl-sn-glycerol 3-phosphate + Palmitoyl-ACP (n-C16:0ACP) => acyl carrier protein + 1,2-dihexadecanoyl-sn-glycerol 3-phosphate  (cytosol)
   Genes: g.240068.CDS.3157 or g.240068.CDS.3837

179. Lysophospholipase L1 (2-acylglycerophosphotidate, n-C16:0), EC 3.1.1.5
   1-hexadecanoyl-sn-glycerol 3-phosphate + H2O => Glycerol 3-phosphate + H+ + Hexadecanoate (n-C16:0)  (cytosol)
   Genes: g.240068.CDS.2919 or g.240068.CDS.1582

180. Phospholipase A2 (phosphatidylethanolamine, n-C14:1), EC 3.1.1.4
   H2O + phosphatidylethanolamine (ditetradec-7-enoyl, n-C14:1) => 1-Acyl-sn-glycero-3-phosphoethanolamine (n-C14:1) + H+ + tetradecenoate (n-C14:1)  (cytosol)
   Genes: g.240068.CDS.141

181. Lysophospholipase L1 (2-acylglycerophosphoethanolamine, n-C14:1), EC 3.1.1.5
   1-Acyl-sn-glycero-3-phosphoethanolamine (n-C14:1) + H2O => sn-Glycero-3-phosphoethanolamine + H+ + tetradecenoate (n-C14:1)  (cytosol)
   Genes: g.240068.CDS.2919 or g.240068.CDS.1582

182. Phospholipase A1 (phosphatidate, n-C14:1), EC 3.1.1.32
   H2O + 1,2-ditetradec-7-enoyl-sn-glycerol 3-phosphate => 2-tetradec-7-enoyl-sn-glycerol 3-phosphate + tetradecenoate (n-C14:1)  (cytosol)
   Genes: g.240068.CDS.141

183. Lysophospholipase L2 (2-acylglycerophosphotidate, n-C14:1), EC 3.1.1.5
   2-tetradec-7-enoyl-sn-glycerol 3-phosphate + H2O => Glycerol 3-phosphate + 2 H+ + tetradecenoate (n-C14:1)  (cytosol)
   Genes: g.240068.CDS.2919 or g.240068.CDS.1582

184. Phospholipase A2 (phosphatidate, n-C14:1), EC 3.1.1.4
   H2O + 1,2-ditetradec-7-enoyl-sn-glycerol 3-phosphate => 1-tetradec-7-enoyl-sn-glycerol 3-phosphate + H+ + tetradecenoate (n-C14:1)  (cytosol)
   Genes: g.240068.CDS.141

185. Lysophospholipase L1 (2-acylglycerophosphotidate, n-C14:1), EC 3.1.1.5
   1-tetradec-7-enoyl-sn-glycerol 3-phosphate + H2O => Glycerol 3-phosphate + H+ + tetradecenoate (n-C14:1)  (cytosol)
   Genes: g.240068.CDS.1582 or g.240068.CDS.2919

186. Phospholipase A2 (phosphatidate, n-C14:0), EC 3.1.1.4
   H2O + 1,2-ditetradecanoyl-sn-glycerol 3-phosphate => 1-tetradecanoyl-sn-glycerol 3-phosphate + H+ + tetradecanoate (n-C14:0)  (cytosol)
   Genes: g.240068.CDS.141

187. Lysophospholipase L1 (2-acylglycerophosphotidate, n-C14:0), EC 3.1.1.5
   1-tetradecanoyl-sn-glycerol 3-phosphate + H2O => Glycerol 3-phosphate + H+ + tetradecanoate (n-C14:0)  (cytosol)
   Genes: g.240068.CDS.2919 or g.240068.CDS.1582

188. Phospholipase A2 (phosphatidylglycerol, n-C12:0), EC 3.1.1.4
   H2O + Phosphatidylglycerol (didodecanoyl, n-C12:0) => 1-Acyl-sn-glycero-3-phosphoglycerol (n-C12:0) + laurate + H+  (cytosol)
   Genes: g.240068.CDS.141

189. Lysophospholipase L1 (2-acylglycerophosphoglycerol, n-C12:0), EC 3.1.1.5
   1-Acyl-sn-glycero-3-phosphoglycerol (n-C12:0) + H2O => laurate + Glycerophosphoglycerol + H+  (cytosol)
   Genes: g.240068.CDS.1582 or g.240068.CDS.2919

190. Phosphatidylserine syntase (n-C12:0), EC 2.7.8.8
   CDP-1,2-didodecanoylglycerol + L-serine => CMP + H+ + phosphatidylserine (didodecanoyl, n-C12:0)  (cytosol)
   Genes: g.240068.CDS.429

191. Phosphatidylserine decarboxylase (n-C12:0), EC 4.1.1.65
   H+ + phosphatidylserine (didodecanoyl, n-C12:0) => CO2 + phosphatidylethanolamine (didodecanoyl, n-C12:0)  (cytosol)
   Genes: g.240068.CDS.1179

192. Phospholipase A1 (phosphatidylethanolamine, n-C12:0), EC 3.1.1.32
   H2O + phosphatidylethanolamine (didodecanoyl, n-C12:0) => 2-Acyl-sn-glycero-3-phosphoethanolamine (n-C12:0) + laurate + H+  (cytosol)
   Genes: g.240068.CDS.141

193. Lysophospholipase L2 (2-acylglycerophosphoethanolamine, n-C12:0), EC 3.1.1.5
   2-Acyl-sn-glycero-3-phosphoethanolamine (n-C12:0) + H2O => laurate + sn-Glycero-3-phosphoethanolamine + H+  (cytosol)
   Genes: g.240068.CDS.1582 or g.240068.CDS.2919

194. Phospholipase A2 (phosphatidylethanolamine, n-C12:0), EC 3.1.1.4
   H2O + phosphatidylethanolamine (didodecanoyl, n-C12:0) => 1-Acyl-sn-glycero-3-phosphoethanolamine (n-C12:0) + laurate + H+  (cytosol)
   Genes: g.240068.CDS.141

195. Lysophospholipase L1 (2-acylglycerophosphoethanolamine, n-C12:0), EC 3.1.1.5
   1-Acyl-sn-glycero-3-phosphoethanolamine (n-C12:0) + H2O => laurate + sn-Glycero-3-phosphoethanolamine + H+  (cytosol)
   Genes: g.240068.CDS.2919 or g.240068.CDS.1582

196. Phospholipase A1 (phosphatidate, n-C12:0), EC 3.1.1.32
   H2O + 1,2-didodecanoyl-sn-glycerol 3-phosphate => 2-dodecanoyl-sn-glycerol 3-phosphate + laurate  (cytosol)
   Genes: g.240068.CDS.141

197. Lysophospholipase L2 (2-acylglycerophosphotidate, n-C12:0), EC 3.1.1.5
   2-dodecanoyl-sn-glycerol 3-phosphate + H2O => laurate + Glycerol 3-phosphate + 2 H+  (cytosol)
   Genes: g.240068.CDS.1582 or g.240068.CDS.2919

198. Phospholipase A2 (phosphatidate, n-C12:0), EC 3.1.1.4
   H2O + 1,2-didodecanoyl-sn-glycerol 3-phosphate => 1-acyl-sn-glycerol 3-phosphate(2-) + laurate + H+  (cytosol)
   Genes: g.240068.CDS.141

199. Lysophospholipase L1 (2-acylglycerophosphotidate, n-C12:0), EC 3.1.1.5
   1-acyl-sn-glycerol 3-phosphate(2-) + H2O => laurate + Glycerol 3-phosphate + H+  (cytosol)
   Genes: g.240068.CDS.1582 or g.240068.CDS.2919

200. Phospholipase A1 (phosphatidylglycerol, n-C14:0), EC 3.1.1.32
   H2O + Phosphatidylglycerol (ditetradecanoyl, n-C14:0) => 2-Acyl-sn-glycero-3-phosphoglycerol (n-C14:0) + H+ + tetradecanoate (n-C14:0)  (cytosol)
   Genes: g.240068.CDS.141

201. Lysophospholipase L2 (2-acylglycerophosphoglycerol, n-C14:0), EC 3.1.1.5
   2-Acyl-sn-glycero-3-phosphoglycerol (n-C14:0) + H2O => Glycerophosphoglycerol + H+ + tetradecanoate (n-C14:0)  (cytosol)
   Genes: g.240068.CDS.1582 or g.240068.CDS.2919

202. Phospholipase A2 (phosphatidylglycerol, n-C14:0), EC 3.1.1.4
   H2O + Phosphatidylglycerol (ditetradecanoyl, n-C14:0) => 1-Acyl-sn-glycero-3-phosphoglycerol (n-C14:0) + H+ + tetradecanoate (n-C14:0)  (cytosol)
   Genes: g.240068.CDS.141

203. Lysophospholipase L1 (2-acylglycerophosphoglycerol, n-C14:0), EC 3.1.1.5
   1-Acyl-sn-glycero-3-phosphoglycerol (n-C14:0) + H2O => Glycerophosphoglycerol + H+ + tetradecanoate (n-C14:0)  (cytosol)
   Genes: g.240068.CDS.2919 or g.240068.CDS.1582

204. Phosphatidylserine syntase (n-C14:0), EC 2.7.8.8
   CDP-1,2-ditetradecanoylglycerol + L-serine => CMP + H+ + phosphatidylserine (ditetradecanoyl, n-C14:0)  (cytosol)
   Genes: g.240068.CDS.429

205. Phosphatidylserine decarboxylase (n-C14:0), EC 4.1.1.65
   H+ + phosphatidylserine (ditetradecanoyl, n-C14:0) => CO2 + phosphatidylethanolamine (ditetradecanoyl, n-C14:0)  (cytosol)
   Genes: g.240068.CDS.1179

206. Phospholipase A1 (phosphatidylethanolamine, n-C14:0), EC 3.1.1.32
   H2O + phosphatidylethanolamine (ditetradecanoyl, n-C14:0) => 2-Acyl-sn-glycero-3-phosphoethanolamine (n-C14:0) + H+ + tetradecanoate (n-C14:0)  (cytosol)
   Genes: g.240068.CDS.141

207. Lysophospholipase L2 (2-acylglycerophosphoethanolamine, n-C14:0), EC 3.1.1.5
   2-Acyl-sn-glycero-3-phosphoethanolamine (n-C14:0) + H2O => sn-Glycero-3-phosphoethanolamine + H+ + tetradecanoate (n-C14:0)  (cytosol)
   Genes: g.240068.CDS.2919 or g.240068.CDS.1582

208. Phospholipase A2 (phosphatidylethanolamine, n-C14:0), EC 3.1.1.4
   H2O + phosphatidylethanolamine (ditetradecanoyl, n-C14:0) => 1-Acyl-sn-glycero-3-phosphoethanolamine (n-C14:0) + H+ + tetradecanoate (n-C14:0)  (cytosol)
   Genes: g.240068.CDS.141

209. Lysophospholipase L1 (2-acylglycerophosphoethanolamine, n-C14:0), EC 3.1.1.5
   1-Acyl-sn-glycero-3-phosphoethanolamine (n-C14:0) + H2O => sn-Glycero-3-phosphoethanolamine + H+ + tetradecanoate (n-C14:0)  (cytosol)
   Genes: g.240068.CDS.2919 or g.240068.CDS.1582

210. diacylglycerol kinase (n-C12:0), EC 2.7.1.107
   1,2-Diacyl-sn-glycerol (didodecanoyl, n-C12:0) + ATP => ADP + H+ + 1,2-didodecanoyl-sn-glycerol 3-phosphate  (cytosol)
   Genes: g.240068.CDS.177

211. diacylglycerol kinase (n-C14:0), EC 2.7.1.107
   1,2-Diacyl-sn-glycerol (ditetradecanoyl, n-C14:0) + ATP => ADP + H+ + 1,2-ditetradecanoyl-sn-glycerol 3-phosphate  (cytosol)
   Genes: g.240068.CDS.177

212. diacylglycerol kinase (n-C14:1), EC 2.7.1.107
   1,2-Diacyl-sn-glycerol (ditetradec-7-enoyl, n-C14:1) + ATP => ADP + H+ + 1,2-ditetradec-7-enoyl-sn-glycerol 3-phosphate  (cytosol)
   Genes: g.240068.CDS.177

213. diacylglycerol kinase (n-C16:0), EC 2.7.1.107
   1,2-Diacyl-sn-glycerol (dihexadecanoyl, n-C16:0) + ATP => ADP + H+ + 1,2-dihexadecanoyl-sn-glycerol 3-phosphate  (cytosol)
   Genes: g.240068.CDS.177

214. diacylglycerol kinase (n-C16:1), EC 2.7.1.107
   1,2-Diacyl-sn-glycerol (dihexadec-9-enoyl, n-C16:1) + ATP => ADP + H+ + 1,2-dihexadec-9-enoyl-sn-glycerol 3-phosphate  (cytosol)
   Genes: g.240068.CDS.177

215. diacylglycerol kinase (n-C18:0), EC 2.7.1.107
   1,2-Diacyl-sn-glycerol (dioctadecanoyl, n-C18:0) + ATP => ADP + H+ + 1,2-dioctadecanoyl-sn-glycerol 3-phosphate  (cytosol)
   Genes: g.240068.CDS.177

216. diacylglycerol kinase (n-C18:1), EC 2.7.1.107
   1,2-Diacyl-sn-glycerol (dioctadec-11-enoyl, n-C18:1) + ATP => ADP + H+ + 1,2-dioctadec-11-enoyl-sn-glycerol 3-phosphate  (cytosol)
   Genes: g.240068.CDS.177

217. Glycerophosphodiester Phosphodiesterase (Glycerophosphocholine), EC 3.1.4.2, 3.1.4.46
   sn-Glycero-3-phosphocholine + H2O => Choline + Glycerol 3-phosphate + H+  (cytosol)
   Genes: g.240068.CDS.1975

218. anteisoheptadecanoyl-Diacylglycerol kinase, EC 2.7.1.107
   1,2-Dianteisoheptadecanoyl-sn-glycerol + ATP => ADP + H+ + 1,2-dianteisoheptadecanoyl-sn-glycerol 3-phosphate (14-methyl-hexadecanoyl, anteiso-C17)  (cytosol)
   Genes: g.240068.CDS.177

219. anteisopentadecanoyl-Diacylglycerol kinase, EC 2.7.1.107
   1,2-Dianteisopentadecanoyl-sn-glycerol + ATP => ADP + H+ + 1,2-dianteisopentadecanoyl-sn-glycerol 3-phosphate (12-methyl-tetradecanoyl, anteiso-C15)  (cytosol)
   Genes: g.240068.CDS.177

220. isoheptadecanoyl-Diacylglycerol kinase, EC 2.7.1.107
   1,2-Diisoheptadecanoyl-sn-glycerol + ATP => ADP + H+ + 1,2-diisoheptadecanoyl-sn-glycerol 3-phosphate (15-methyl-hexadecanoyl, iso-C17)  (cytosol)
   Genes: g.240068.CDS.177

221. isohexadecanoyl-Diacylglycerol kinase, EC 2.7.1.107
   1,2-Diisohexadecanoyl-sn-glycerol + ATP => ADP + H+ + 1,2-diisohexadecanoyl-sn-glycerol 3-phosphate (14-methyl-pentadecanoyl, iso-C16)  (cytosol)
   Genes: g.240068.CDS.177

222. isopentadecanoyl-Diacylglycerol kinase, EC 2.7.1.107
   1,2-Diisopentadecanoyl-sn-glycerol + ATP => ADP + H+ + 1,2-diisopentadecanoyl-sn-glycerol 3-phosphate (13-methyl-tetradecanoyl, iso-C15)  (cytosol)
   Genes: g.240068.CDS.177

223. isotetradecanoyl-Diacylglycerol kinase, EC 2.7.1.107
   1,2-Diisotetradecanoyl-sn-glycerol + ATP => ADP + H+ + 1,2-diisotetradecanoyl-sn-glycerol 3-phosphate (12-methyl-tridecanoyl, iso-C14)  (cytosol)
   Genes: g.240068.CDS.177

224. Lysophospholipase L2 (2-acylglycerophosphoethanolamine, n-C18:0), EC 3.1.1.5
   2-Acyl-sn-glycero-3-phosphoethanolamine (n-C18:0) + H2O => sn-Glycero-3-phosphoethanolamine + H+ + octadecanoate (n-C18:0)  (cytosol)
   Genes: g.240068.CDS.2919 or g.240068.CDS.1582

225. Phosphoethanolamine Cytidyltransferase, EC 2.7.7.14
   CTP + O-phosphonatoethanaminium(1-) + H+ => CDP-ethanolamine(1-) + Diphosphate  (cytosol)
   Genes: g.240068.CDS.4056

Subsystem: Glycerophospholipid metabolism